A KEGG organism pathway
Organism: Plantactinospora sp. BC1 (Prokaryotes > Bacteria > Actinomycetota > Plantactinospora)
Projected from a reference pathway through KEGG orthologs, so not all of it need apply to this organism.

## Reactions
  Squalene <=> Diploptene (R07322, EC 5.4.99.17). Catalysed by squalene-hopene/tetraprenyl-beta-curcumene cyclase: shc (C6361_04775).
  Squalene => Diplopterol. Squalene + H2O <=> Diplopterol (R07323, EC 4.2.1.129). Catalysed by squalene-hopene/tetraprenyl-beta-curcumene cyclase: shc.

Name of this pathway: Sesquiterpenoid and triterpenoid biosynthesis - Plantactinospora sp. BC1
KEGG pathway plab00909
Class: Metabolism > Metabolism of terpenoids and polyketides

Sesquiterpenoids (C15 terpenoids) are a group of terpenoids consisting of three isoprene units. They are derive from farnesyl diphosphate (FPP) and can be cyclized to produce various skeletal structures. Sesquiterpenoid biosynthesis begins with the loss of diphosphate from FPP under the action of sesquiterpene synthesis enzymes, generating an allylic cation that is highly susceptible to intramolecular attacks. Cyclization of the farnesyl cation may take place onto either of the remaining double bonds with the result that 6-, 10-, or 11-membered rings may be formed. Many sesquiterpenoids have been isolated from plants, fungi, marine organisms, and Streptomyces species. This map shows a few examples of acyclic and cyclic sesquiterpenoids.
